Monobactam biosynthesis in Yarrowia lipolytica
Subsystem of v4.1.2 (Halion1/dFBA-Y.lipo), a genome-scale metabolic model of Yarrowia lipolytica. It holds 3 reactions and 3 genes.

reaction | equation | compartment | EC | gene rule | PMID
aspartate kinase | ATP + L-aspartate -> 4-phospho-L-aspartate + ADP | cytoplasm | 2.7.2.4 | YALI0D11704g | 9315655
aspartate-semialdehyde dehydrogenase | 4-phospho-L-aspartate + H+ + NADPH -> L-aspartate 4-semialdehyde + NADP(+) + phosphate | cytoplasm | 1.2.1.11 | YALI0D13596g | 2570346
sulfate adenylyltransferase | ATP + H+ + sulphate -> 5'-adenylyl sulfate + diphosphate | cytoplasm | 2.7.7.4 | YALI0B08184g | 197388